A KEGG organism pathway
Organism: Rhodopirellula sp. P2 (Prokaryotes > Bacteria > Planctomycetota > Rhodopirellula)
Genes are placed on KEGG's reference pathway by orthology. The organism may not use every step.
Only part of this genome's gene assignments is listed here. (part 1 of 2)

[Reaction sequence 1]
(1) Pyruvate <=> (S)-2-Acetolactate. (S)-2-Acetolactate + CO2 <=> 2 Pyruvate (R00226, EC 2.2.1.6). Catalysed by acetolactate synthase I/II/III large subunit: ilvB (PSR62_23355); acetolactate synthase I/III small subunit: ilvN (PSR62_04000).
(2) (S)-2-Acetolactate <=> 3-Hydroxy-3-methyl-2-oxobutanoic acid (R05071, EC 1.1.1.86). Catalysed by ketol-acid reductoisomerase: ilvC (PSR62_04005).
(3) 3-Hydroxy-3-methyl-2-oxobutanoic acid <=> (R)-2,3-Dihydroxy-3-methylbutanoate. (R)-2,3-Dihydroxy-3-methylbutanoate + NADP+ <=> 3-Hydroxy-3-methyl-2-oxobutanoic acid + NADPH + H+ (R04440, EC 1.1.1.86). Catalysed by ketol-acid reductoisomerase: ilvC.
Alternative to steps 2-3: (S)-2-Acetolactate => (R)-2,3-Dihydroxy-3-methylbutanoate. (R)-2,3-Dihydroxy-3-methylbutanoate + NADP+ <=> (S)-2-Acetolactate + NADPH + H+ (R04439, EC 1.1.1.86). Catalysed by ketol-acid reductoisomerase: ilvC.
(4) (R)-2,3-Dihydroxy-3-methylbutanoate <=> 3-Methyl-2-oxobutanoic acid. (R)-2,3-Dihydroxy-3-methylbutanoate <=> 3-Methyl-2-oxobutanoic acid + H2O (R04441, EC 4.2.1.9). Catalysed by dihydroxy-acid dehydratase: ilvD (PSR62_24990).
(5) 3-Methyl-2-oxobutanoic acid <=> L-Valine. L-Valine + 2-Oxoglutarate <=> 3-Methyl-2-oxobutanoic acid + L-Glutamate (R01214, EC 2.6.1.42). Catalysed by branched-chain amino acid aminotransferase: ilvE (PSR62_07420), PSR62_12390.
(6) New starting compound: 2-Oxobutanoate <=> (S)-2-Aceto-2-hydroxybutanoate. Pyruvate + 2-Oxobutanoate <=> (S)-2-Aceto-2-hydroxybutanoate + CO2 (R08648, EC 2.2.1.6). Catalysed by acetolactate synthase I/II/III large subunit: ilvB; acetolactate synthase I/III small subunit: ilvN.
(7) (S)-2-Aceto-2-hydroxybutanoate <=> (R)-3-Hydroxy-3-methyl-2-oxopentanoate (R05069, EC 1.1.1.86). Catalysed by ketol-acid reductoisomerase: ilvC.
(8) (R)-3-Hydroxy-3-methyl-2-oxopentanoate <=> (R)-2,3-Dihydroxy-3-methylpentanoate. (R)-2,3-Dihydroxy-3-methylpentanoate + NADP+ <=> (R)-3-Hydroxy-3-methyl-2-oxopentanoate + NADPH + H+ (R05068, EC 1.1.1.86). Catalysed by ketol-acid reductoisomerase: ilvC.
(9) (R)-2,3-Dihydroxy-3-methylpentanoate <=> (S)-3-Methyl-2-oxopentanoic acid. (R)-2,3-Dihydroxy-3-methylpentanoate <=> (S)-3-Methyl-2-oxopentanoic acid + H2O (R05070, EC 4.2.1.9). Catalysed by dihydroxy-acid dehydratase: ilvD.
(10) (S)-3-Methyl-2-oxopentanoic acid <=> L-Isoleucine. L-Isoleucine + 2-Oxoglutarate <=> (S)-3-Methyl-2-oxopentanoic acid + L-Glutamate (R02199, EC 2.6.1.42). Catalysed by branched-chain amino acid aminotransferase: ilvE, PSR62_12390.

[Reaction sequence 2]
(1) 5-Phospho-alpha-D-ribose 1-diphosphate <=> 1-(5-Phospho-D-ribosyl)-ATP. 1-(5-Phospho-D-ribosyl)-ATP + Diphosphate <=> ATP + 5-Phospho-alpha-D-ribose 1-diphosphate (R01071, EC 2.4.2.17). Catalysed by ATP phosphoribosyltransferase: hisG (PSR62_12755).
(2) 1-(5-Phospho-D-ribosyl)-ATP <=> Phosphoribosyl-AMP. 1-(5-Phospho-D-ribosyl)-ATP + H2O <=> Phosphoribosyl-AMP + Diphosphate (R04035, EC 3.6.1.31). Catalysed by phosphoribosyl-ATP pyrophosphohydrolase: hisE (PSR62_12760).
(3) Phosphoribosyl-AMP <=> 5-(5-Phospho-D-ribosylaminoformimino)-1-(5-phosphoribosyl)-imidazole-4-carboxamide. Phosphoribosyl-AMP + H2O <=> 5-(5-Phospho-D-ribosylaminoformimino)-1-(5-phosphoribosyl)-imidazole-4-carboxamide (R04037, EC 3.5.4.19). Catalysed by phosphoribosyl-AMP cyclohydrolase: hisI (PSR62_25210).
(4) 5-(5-Phospho-D-ribosylaminoformimino)-1-(5-phosphoribosyl)-imidazole-4-carboxamide <=> N-(5'-Phospho-D-1'-ribulosylformimino)-5-amino-1-(5''-phospho-D-ribosyl)-4-imidazolecarboxamide (R04640, EC 5.3.1.16). Catalysed by phosphoribosylformimino-5-aminoimidazole carboxamide ribotide isomerase: hisA (PSR62_07465), PSR62_11165.
(5) N-(5'-Phospho-D-1'-ribulosylformimino)-5-amino-1-(5''-phospho-D-ribosyl)-4-imidazolecarboxamide <=> D-erythro-1-(Imidazol-4-yl)glycerol 3-phosphate. N-(5'-Phospho-D-1'-ribulosylformimino)-5-amino-1-(5''-phospho-D-ribosyl)-4-imidazolecarboxamide + L-Glutamine <=> D-erythro-1-(Imidazol-4-yl)glycerol 3-phosphate + 1-(5'-Phosphoribosyl)-5-amino-4-imidazolecarboxamide + L-Glutamate (R04558, EC 4.3.2.10). Catalysed by imidazole glycerol-phosphate synthase subunit HisF: hisF (PSR62_03500); imidazole glycerol-phosphate synthase subunit HisH: hisH (PSR62_04950).
(6) D-erythro-1-(Imidazol-4-yl)glycerol 3-phosphate <=> 3-(Imidazol-4-yl)-2-oxopropyl phosphate. D-erythro-1-(Imidazol-4-yl)glycerol 3-phosphate <=> 3-(Imidazol-4-yl)-2-oxopropyl phosphate + H2O (R03457, EC 4.2.1.19). Catalysed by imidazoleglycerol-phosphate dehydratase: hisB (PSR62_08255).
(7) 3-(Imidazol-4-yl)-2-oxopropyl phosphate <=> L-Histidinol phosphate. L-Histidinol phosphate + 2-Oxoglutarate <=> 3-(Imidazol-4-yl)-2-oxopropyl phosphate + L-Glutamate (R03243, EC 2.6.1.9). Catalysed by histidinol-phosphate aminotransferase: hisC (PSR62_08260).
(8) L-Histidinol phosphate <=> L-Histidinol. L-Histidinol phosphate + H2O <=> L-Histidinol + Orthophosphate (R03013, EC 3.1.3.15). Catalysed by histidinol-phosphatase: hisN (PSR62_20555).
(9) L-Histidinol <=> L-Histidinal. L-Histidinol + NAD+ <=> L-Histidinal + NADH + H+ (R03012, EC 1.1.1.23). Catalysed by histidinol dehydrogenase: hisD (PSR62_20185).
(10) L-Histidinal <=> L-Histidine. L-Histidinal + H2O + NAD+ <=> L-Histidine + NADH + H+ (R01163, EC 1.1.1.23). Catalysed by histidinol dehydrogenase: hisD.

[Reaction sequence 3]
(1) Chorismate <=> Anthranilate. Chorismate + Ammonia <=> Anthranilate + Pyruvate + H2O (R00985, EC 4.1.3.27). Catalysed by anthranilate synthase component I: trpE (PSR62_07650); anthranilate synthase component II: PSR62_11155, PSR62_16810. Alternatively: Chorismate + L-Glutamine <=> Anthranilate + Pyruvate + L-Glutamate (R00986, EC 4.1.3.27). Catalysed by anthranilate synthase component I: trpE; anthranilate synthase component II: PSR62_11155, PSR62_16810.
(2) Anthranilate <=> N-(5-Phospho-D-ribosyl)anthranilate. N-(5-Phospho-D-ribosyl)anthranilate + Diphosphate <=> Anthranilate + 5-Phospho-alpha-D-ribose 1-diphosphate (R01073, EC 2.4.2.18). Catalysed by anthranilate phosphoribosyltransferase: trpD (PSR62_21960).
(3) N-(5-Phospho-D-ribosyl)anthranilate <=> 1-(2-Carboxyphenylamino)-1-deoxy-D-ribulose 5-phosphate (R03509, EC 5.3.1.24). Catalysed by phosphoribosylanthranilate isomerase: PSR62_05845.
(4) 1-(2-Carboxyphenylamino)-1-deoxy-D-ribulose 5-phosphate <=> Indoleglycerol phosphate. 1-(2-Carboxyphenylamino)-1-deoxy-D-ribulose 5-phosphate <=> Indoleglycerol phosphate + CO2 + H2O (R03508, EC 4.1.1.48). Catalysed by indole-3-glycerol phosphate synthase: trpC (PSR62_03490).
(5) Indoleglycerol phosphate <=> L-Tryptophan. L-Serine + Indoleglycerol phosphate <=> L-Tryptophan + D-Glyceraldehyde 3-phosphate + H2O (R02722, EC 4.2.1.20). Catalysed by tryptophan synthase alpha chain: trpA (PSR62_12830); tryptophan synthase beta chain: trpB (PSR62_02265).

[Reaction sequence 4 (genes listed for only part of it)]
(1) Geranylgeranyl diphosphate <=> Prephytoene diphosphate. 2 Geranylgeranyl diphosphate <=> Diphosphate + Prephytoene diphosphate (R02065, EC 2.5.1.32). Catalysed by 15-cis-phytoene synthase: PSR62_05110.
(2) Prephytoene diphosphate <=> 15-cis-Phytoene. Prephytoene diphosphate <=> Diphosphate + 15-cis-Phytoene (R04218, EC 2.5.1.32). Catalysed by 15-cis-phytoene synthase: PSR62_05110.
(3) 15-cis-Phytoene <=> 15,9'-dicis-Phytofluene. Reaction R09653.
(4) 15,9'-dicis-Phytofluene <=> 9,15,9'-tricis-zeta-Carotene. Reaction R09654.
(5) 9,15,9'-tricis-zeta-Carotene <=> 9,9'-dicis-zeta-Carotene. Reaction R09655.
(6) 9,9'-dicis-zeta-Carotene <=> 7,9,9'-tricis-Neurosporene. Reaction R09656.
(7) 7,9,9'-tricis-Neurosporene <=> 7,9,7',9'-tetracis-Lycopene. Reaction R09658.
(8) 7,9,7',9'-tetracis-Lycopene <=> Lycopene. Reaction R07512.
(9) From the product of step 2: 15-cis-Phytoene <=> all-trans-Phytofluene. 15-cis-Phytoene + Acceptor <=> all-trans-Phytofluene + Reduced acceptor (R09692, EC 1.3.99.28, 1.3.99.29, 1.3.99.31). Catalysed by phytoene desaturase: PSR62_03145.
(10) all-trans-Phytofluene <=> all-trans-zeta-Carotene. all-trans-Phytofluene + Acceptor <=> all-trans-zeta-Carotene + Reduced acceptor (R04787, EC 1.3.99.28, 1.3.99.29, 1.3.99.31). Catalysed by phytoene desaturase: PSR62_03145.
(11) all-trans-zeta-Carotene <=> all-trans-Neurosporene. all-trans-zeta-Carotene + Reduced acceptor + Oxygen <=> all-trans-Neurosporene + 2 H2O + Acceptor (R04798, EC 1.3.99.26, 1.3.99.28, 1.3.99.31). Catalysed by phytoene desaturase: PSR62_03145.
(12) all-trans-Neurosporene <=> Lycopene. all-trans-Neurosporene + Reduced acceptor + Oxygen <=> Lycopene + Acceptor + 2 H2O (R04800, EC 1.3.99.26, 1.3.99.31). Catalysed by phytoene desaturase: PSR62_03145.

[Reaction sequence 5]
(1) L-Valine <=> 3-Methyl-2-oxobutanoic acid. Reaction R01214 (ilvE, PSR62_12390), as in step 5 of reaction sequence 1.
(2) 3-Methyl-2-oxobutanoic acid <=> 2-Dehydropantoate. 5,10-Methylenetetrahydrofolate + 3-Methyl-2-oxobutanoic acid + H2O <=> Tetrahydrofolate + 2-Dehydropantoate (R01226, EC 2.1.2.11). Catalysed by 3-methyl-2-oxobutanoate hydroxymethyltransferase: panB (PSR62_05520).
(3) 2-Dehydropantoate <=> (R)-Pantoate. (R)-Pantoate + NADP+ <=> 2-Dehydropantoate + NADPH + H+ (R02472, EC 1.1.1.169). Catalysed by 2-dehydropantoate 2-reductase: PSR62_15620, PSR62_23815.
(4) New starting compound: L-Aspartate <=> beta-Alanine. L-Aspartate <=> beta-Alanine + CO2 (R00489, EC 4.1.1.11, 4.1.1.15). Catalysed by aspartate 1-decarboxylase: PSR62_11640; glutamate decarboxylase: PSR62_14455.
(5) (R)-Pantoate + beta-Alanine <=> Pantothenate. ATP + (R)-Pantoate + beta-Alanine <=> AMP + Diphosphate + Pantothenate (R02473, EC 6.3.2.1). Catalysed by pantoate--beta-alanine ligase: panC (PSR62_16495).

[Reaction sequence 6]
(1) 3-Methyl-2-oxobutanoic acid + Acetyl-CoA <=> alpha-Isopropylmalate. alpha-Isopropylmalate + CoA <=> Acetyl-CoA + 3-Methyl-2-oxobutanoic acid + H2O (R01213, EC 2.3.3.13). Catalysed by 2-isopropylmalate synthase: cimA (PSR62_20765), PSR62_23600.
(2) alpha-Isopropylmalate <=> (2R,3S)-3-Isopropylmalate. alpha-Isopropylmalate <=> 2-Isopropylmaleate + H2O (R03968, EC 4.2.1.33). Catalysed by 3-isopropylmalate/(R)-2-methylmalate dehydratase large subunit: leuC (PSR62_23785); 3-isopropylmalate/(R)-2-methylmalate dehydratase small subunit: leuD (PSR62_23780). Then: (2R,3S)-3-Isopropylmalate <=> 2-Isopropylmaleate + H2O (R04001, EC 4.2.1.33). Catalysed by 3-isopropylmalate/(R)-2-methylmalate dehydratase large subunit: leuC; 3-isopropylmalate/(R)-2-methylmalate dehydratase small subunit: leuD.
(3) (2R,3S)-3-Isopropylmalate => 4-Methyl-2-oxopentanoate. (2R,3S)-3-Isopropylmalate + NAD+ <=> (2S)-2-Isopropyl-3-oxosuccinate + NADH + H+ (R04426, EC 1.1.1.85). Catalysed by 3-isopropylmalate dehydrogenase: PSR62_16545, leuB (PSR62_23915). Then: 4-Methyl-2-oxopentanoate + CO2 <=> (2S)-2-Isopropyl-3-oxosuccinate (R01652). Non-enzymatic.

[Reaction sequence 7]
(1) D-Glucose 1-phosphate <=> dTDP-glucose. dTTP + D-Glucose 1-phosphate <=> Diphosphate + dTDP-glucose (R02328, EC 2.7.7.24). Catalysed by glucose-1-phosphate thymidylyltransferase: rfbA (PSR62_18630).
(2) dTDP-glucose <=> dTDP-4-oxo-6-deoxy-D-glucose. dTDP-glucose <=> dTDP-4-oxo-6-deoxy-D-glucose + H2O (R06513, EC 4.2.1.46). Catalysed by dTDP-glucose 4,6-dehydratase: rfbB (PSR62_18615).
(3) dTDP-4-oxo-6-deoxy-D-glucose <=> dTDP-4-dehydro-beta-L-rhamnose (R06514, EC 5.1.3.13). Catalysed by dTDP-4-dehydrorhamnose 3,5-epimerase: rfbC (PSR62_02455).
(4) dTDP-4-dehydro-beta-L-rhamnose <=> dTDP-L-rhamnose. dTDP-L-rhamnose + NADP+ <=> dTDP-4-dehydro-beta-L-rhamnose + NADPH + H+ (R02777, EC 1.1.1.133). Catalysed by dTDP-4-dehydrorhamnose reductase: PSR62_04470.

[Reaction sequence 8]
(1) L-Serine <=> O-Acetyl-L-serine. L-Serine + Acetyl-CoA <=> O-Acetyl-L-serine + CoA (R00586, EC 2.3.1.30). Catalysed by serine O-acetyltransferase: PSR62_13765.
(2) O-Acetyl-L-serine + Hydrogen sulfide <=> L-Cysteine. O-Acetyl-L-serine + Hydrogen sulfide <=> L-Cysteine + Acetate (R00897, EC 2.5.1.47). Catalysed by cysteine synthase: PSR62_03365, cysK (PSR62_09725).

[Reaction sequence 9 (genes listed for only part of it)]
(1) L-Glutamate <=> L-Glutamyl-tRNA(Glu). tRNA(Glu) + L-Glutamate + ATP <=> L-Glutamyl-tRNA(Glu) + Diphosphate + AMP (R05578, EC 6.1.1.17). Catalysed by glutamyl-tRNA synthetase: gltX (PSR62_08360), gluQRS (PSR62_22840).
(2) L-Glutamyl-tRNA(Glu) <=> (S)-4-Amino-5-oxopentanoate. L-Glutamyl-tRNA(Glu) + NADPH + H+ <=> (S)-4-Amino-5-oxopentanoate + tRNA(Glu) + NADP+ (R04109, EC 1.2.1.70). Catalysed by glutamyl-tRNA reductase: hemA (PSR62_04045).
(3) (S)-4-Amino-5-oxopentanoate <=> 5-Aminolevulinate. 5-Aminolevulinate <=> (S)-4-Amino-5-oxopentanoate (R02272, EC 5.4.3.8). Catalysed by glutamate-1-semialdehyde 2,1-aminomutase: hemL (PSR62_09900).
(4) 5-Aminolevulinate <=> Porphobilinogen. 2 5-Aminolevulinate <=> Porphobilinogen + 2 H2O (R00036, EC 4.2.1.24). Catalysed by porphobilinogen synthase: hemB (PSR62_19585).
(5) Porphobilinogen <=> Hydroxymethylbilane. 4 Porphobilinogen + H2O <=> Hydroxymethylbilane + 4 Ammonia (R00084, EC 2.5.1.61). Catalysed by hydroxymethylbilane synthase: hemC (PSR62_09905).
(6) Hydroxymethylbilane <=> Uroporphyrinogen III. Hydroxymethylbilane <=> Uroporphyrinogen III + H2O (R03165, EC 4.2.1.75). Catalysed by uroporphyrinogen III methyltransferase / synthase: cobA (PSR62_09530).
(7) Uroporphyrinogen III <=> Coproporphyrinogen III. Uroporphyrinogen III <=> Coproporphyrinogen III + 4 CO2 (R03197, EC 4.1.1.37). Catalysed by uroporphyrinogen decarboxylase: hemE (PSR62_08045).
(8) Coproporphyrinogen III <=> Protoporphyrinogen IX. Reaction R03220 or R06895.
(9) Protoporphyrinogen IX <=> Protoporphyrin. Protoporphyrinogen IX + 3 Oxygen <=> Protoporphyrin + 3 Hydrogen peroxide (R03222, EC 1.3.3.4). Catalysed by protoporphyrinogen/coproporphyrinogen III oxidase: hemG (PSR62_02715). Alternatively: Protoporphyrinogen IX + 3 Quinone <=> Protoporphyrin + 3 Hydroquinone (R09489, EC 1.3.5.3). Catalysed by menaquinone-dependent protoporphyrinogen oxidase: hemG (PSR62_14730).
(10) Protoporphyrin <=> Heme. Protoporphyrin + Fe2+ <=> Heme + 2 H+ (R00310, EC 4.98.1.1). Catalysed by protoporphyrin/coproporphyrin ferrochelatase: PSR62_07200.

[Reaction sequence 10 (genes listed for only part of it)]
(1) GTP <=> 2,5-Diamino-6-(5-phospho-D-ribosylamino)pyrimidin-4(3H)-one. GTP + 4 H2O <=> Formate + 2,5-Diamino-6-(5-phospho-D-ribosylamino)pyrimidin-4(3H)-one + 2 Orthophosphate (R00425, EC 3.5.4.25). Catalysed by 3,4-dihydroxy 2-butanone 4-phosphate synthase / GTP cyclohydrolase II: ribA (PSR62_24195).
(2) 2,5-Diamino-6-(5-phospho-D-ribosylamino)pyrimidin-4(3H)-one <=> 5-Amino-6-(5'-phosphoribosylamino)uracil. 2,5-Diamino-6-(5-phospho-D-ribosylamino)pyrimidin-4(3H)-one + H2O <=> 5-Amino-6-(5'-phosphoribosylamino)uracil + Ammonia (R03459, EC 3.5.4.26). Catalysed by diaminohydroxyphosphoribosylaminopyrimidine deaminase / 5-amino-6-(5-phosphoribosylamino)uracil reductase: ribD (PSR62_11565).
(3) 5-Amino-6-(5'-phosphoribosylamino)uracil <=> 5-Amino-6-(5'-phospho-D-ribitylamino)uracil. 5-Amino-6-(5'-phospho-D-ribitylamino)uracil + NADP+ <=> 5-Amino-6-(5'-phosphoribosylamino)uracil + NADPH + H+ (R03458, EC 1.1.1.193). Catalysed by diaminohydroxyphosphoribosylaminopyrimidine deaminase / 5-amino-6-(5-phosphoribosylamino)uracil reductase: ribD.
(4) 5-Amino-6-(5'-phospho-D-ribitylamino)uracil <=> 5-Amino-6-(1-D-ribitylamino)uracil. Reaction R07280.
(5) New starting compound: D-Ribulose 5-phosphate <=> L-3,4-Dihydroxybutan-2-one 4-phosphate. D-Ribulose 5-phosphate <=> L-3,4-Dihydroxybutan-2-one 4-phosphate + Formate (R07281, EC 4.1.99.12). Catalysed by 3,4-dihydroxy 2-butanone 4-phosphate synthase / GTP cyclohydrolase II: ribA.
(6) 5-Amino-6-(1-D-ribitylamino)uracil + L-3,4-Dihydroxybutan-2-one 4-phosphate <=> 6,7-Dimethyl-8-(D-ribityl)lumazine. 5-Amino-6-(1-D-ribitylamino)uracil + L-3,4-Dihydroxybutan-2-one 4-phosphate <=> 6,7-Dimethyl-8-(D-ribityl)lumazine + 2 H2O + Orthophosphate (R04457, EC 2.5.1.78). Catalysed by 6,7-dimethyl-8-ribityllumazine synthase: ribH (PSR62_13915).
(7) 6,7-Dimethyl-8-(D-ribityl)lumazine <=> Riboflavin. 2 6,7-Dimethyl-8-(D-ribityl)lumazine <=> Riboflavin + 5-Amino-6-(1-D-ribitylamino)uracil (R00066, EC 2.5.1.9). Catalysed by riboflavin synthase: PSR62_24370.
(8) Riboflavin <=> FMN. ATP + Riboflavin <=> ADP + FMN (R00549, EC 2.7.1.26). Catalysed by riboflavin kinase / FMN adenylyltransferase: PSR62_07100.
(9) FMN <=> FAD. ATP + FMN <=> Diphosphate + FAD (R00161, EC 2.7.7.2). Catalysed by riboflavin kinase / FMN adenylyltransferase: PSR62_07100.

[Reaction sequence 11 (genes listed for only part of it)]
(1) D-Glyceraldehyde 3-phosphate + Pyruvate <=> 1-Deoxy-D-xylulose 5-phosphate. Pyruvate + D-Glyceraldehyde 3-phosphate <=> 1-Deoxy-D-xylulose 5-phosphate + CO2 (R05636, EC 2.2.1.7). Catalysed by 1-deoxy-D-xylulose-5-phosphate synthase: dxs (PSR62_19240).
(2) 1-Deoxy-D-xylulose 5-phosphate <=> 2-C-Methyl-D-erythritol 4-phosphate. 2-C-Methyl-D-erythritol 4-phosphate + NADP+ <=> 1-Deoxy-D-xylulose 5-phosphate + NADPH + H+ (R05688, EC 1.1.1.267). Catalysed by 1-deoxy-D-xylulose-5-phosphate reductoisomerase: dxr (PSR62_12815).
(3) 2-C-Methyl-D-erythritol 4-phosphate <=> 4-(Cytidine 5'-diphospho)-2-C-methyl-D-erythritol. 2-C-Methyl-D-erythritol 4-phosphate + CTP <=> 4-(Cytidine 5'-diphospho)-2-C-methyl-D-erythritol + Diphosphate (R05633, EC 2.7.7.60). Catalysed by 2-C-methyl-D-erythritol 4-phosphate cytidylyltransferase: ispD (PSR62_05405).
(4) 4-(Cytidine 5'-diphospho)-2-C-methyl-D-erythritol <=> 2-Phospho-4-(cytidine 5'-diphospho)-2-C-methyl-D-erythritol. 4-(Cytidine 5'-diphospho)-2-C-methyl-D-erythritol + ATP <=> 2-Phospho-4-(cytidine 5'-diphospho)-2-C-methyl-D-erythritol + ADP (R05634, EC 2.7.1.148). Catalysed by 4-diphosphocytidyl-2-C-methyl-D-erythritol kinase: PSR62_02390.
(5) 2-Phospho-4-(cytidine 5'-diphospho)-2-C-methyl-D-erythritol <=> 2-C-Methyl-D-erythritol 2,4-cyclodiphosphate. 2-Phospho-4-(cytidine 5'-diphospho)-2-C-methyl-D-erythritol <=> 2-C-Methyl-D-erythritol 2,4-cyclodiphosphate + CMP (R05637, EC 4.6.1.12). Catalysed by 2-C-methyl-D-erythritol 2,4-cyclodiphosphate synthase: ispF (PSR62_16020).
(6) 2-C-Methyl-D-erythritol 2,4-cyclodiphosphate <=> 1-Hydroxy-2-methyl-2-butenyl 4-diphosphate. 2-C-Methyl-D-erythritol 2,4-cyclodiphosphate + 2 Reduced ferredoxin <=> 1-Hydroxy-2-methyl-2-butenyl 4-diphosphate + H2O + 2 Oxidized ferredoxin (R08689, EC 1.17.7.1). Catalysed by (E)-4-hydroxy-3-methylbut-2-enyl-diphosphate synthase: ispG (PSR62_19185). Alternatively: 1-Hydroxy-2-methyl-2-butenyl 4-diphosphate + H2O + Oxidized flavodoxin <=> 2-C-Methyl-D-erythritol 2,4-cyclodiphosphate + Reduced flavodoxin (R10859, EC 1.17.7.3). Catalysed by (E)-4-hydroxy-3-methylbut-2-enyl-diphosphate synthase: ispG.
(7) 1-Hydroxy-2-methyl-2-butenyl 4-diphosphate <=> Isopentenyl diphosphate. 1-Hydroxy-2-methyl-2-butenyl 4-diphosphate + 2 Reduced ferredoxin + 2 H+ <=> Isopentenyl diphosphate + 2 Oxidized ferredoxin + H2O (R05884, EC 1.17.7.4). Catalysed by 4-hydroxy-3-methylbut-2-en-1-yl diphosphate reductase: ispH (PSR62_05100).
(8) Isopentenyl diphosphate <=> Dimethylallyl diphosphate. Reaction R01123.

[Reaction sequence 12 (genes listed for only part of it)]
(1) L-Aspartate <=> 4-Phospho-L-aspartate. ATP + L-Aspartate <=> ADP + 4-Phospho-L-aspartate (R00480, EC 2.7.2.4). Catalysed by aspartate kinase: PSR62_05820.
(2) 4-Phospho-L-aspartate <=> L-Aspartate 4-semialdehyde. L-Aspartate 4-semialdehyde + Orthophosphate + NADP+ <=> 4-Phospho-L-aspartate + NADPH + H+ (R02291, EC 1.2.1.11). Catalysed by aspartate-semialdehyde dehydrogenase: PSR62_04135.
(3) L-Aspartate 4-semialdehyde <=> (2S,4S)-4-Hydroxy-2,3,4,5-tetrahydrodipicolinate. L-Aspartate 4-semialdehyde + Pyruvate <=> (2S,4S)-4-Hydroxy-2,3,4,5-tetrahydrodipicolinate + H2O (R10147, EC 4.3.3.7). Catalysed by 4-hydroxy-tetrahydrodipicolinate synthase: PSR62_03595, PSR62_06145, PSR62_14240, dapA (PSR62_18185).
(4) (2S,4S)-4-Hydroxy-2,3,4,5-tetrahydrodipicolinate <=> 2,3,4,5-Tetrahydrodipicolinate. 2,3,4,5-Tetrahydrodipicolinate + NAD+ + H2O <=> (2S,4S)-4-Hydroxy-2,3,4,5-tetrahydrodipicolinate + NADH + H+ (R04198, EC 1.17.1.8). Catalysed by 4-hydroxy-tetrahydrodipicolinate reductase: dapB (PSR62_25265). Alternatively: 2,3,4,5-Tetrahydrodipicolinate + NADP+ + H2O <=> (2S,4S)-4-Hydroxy-2,3,4,5-tetrahydrodipicolinate + NADPH + H+ (R04199, EC 1.17.1.8). Catalysed by 4-hydroxy-tetrahydrodipicolinate reductase: dapB.
(5) 2,3,4,5-Tetrahydrodipicolinate <=> LL-2,6-Diaminoheptanedioate. LL-2,6-Diaminoheptanedioate + 2-Oxoglutarate <=> 2,3,4,5-Tetrahydrodipicolinate + L-Glutamate + H2O (R07613, EC 2.6.1.83). Catalysed by LL-diaminopimelate aminotransferase: PSR62_09930.
(6) LL-2,6-Diaminoheptanedioate <=> meso-2,6-Diaminoheptanedioate. Reaction R02735.
(7) meso-2,6-Diaminoheptanedioate <=> L-Lysine. meso-2,6-Diaminoheptanedioate <=> L-Lysine + CO2 (R00451, EC 4.1.1.20). Catalysed by diaminopimelate decarboxylase: PSR62_05235, PSR62_15415.

[Reaction sequence 13 (genes listed for only part of it)]
(1) Phosphoenolpyruvate + D-Erythrose 4-phosphate <=> 2-Dehydro-3-deoxy-D-arabino-heptonate 7-phosphate. Phosphoenolpyruvate + D-Erythrose 4-phosphate + H2O <=> 2-Dehydro-3-deoxy-D-arabino-heptonate 7-phosphate + Orthophosphate (R01826, EC 2.5.1.54). Catalysed by 3-deoxy-7-phosphoheptulonate synthase: PSR62_24300; 3-deoxy-7-phosphoheptulonate synthase: aroF (PSR62_09430).
(2) 2-Dehydro-3-deoxy-D-arabino-heptonate 7-phosphate <=> 3-Dehydroquinate. 2-Dehydro-3-deoxy-D-arabino-heptonate 7-phosphate <=> 3-Dehydroquinate + Orthophosphate (R03083, EC 4.2.3.4). Catalysed by 3-dehydroquinate synthase: PSR62_11530, aroB (PSR62_19670).
(3) 3-Dehydroquinate <=> 3-Dehydroshikimate. Reaction R03084.
(4) 3-Dehydroshikimate <=> Shikimate. Shikimate + NADP+ <=> 3-Dehydroshikimate + NADPH + H+ (R02413, EC 1.1.1.25). Catalysed by shikimate dehydrogenase: aroE (PSR62_10630).
(5) Shikimate <=> Shikimate 3-phosphate. ATP + Shikimate <=> ADP + Shikimate 3-phosphate (R02412, EC 2.7.1.71). Catalysed by shikimate kinase: PSR62_16050.
(6) Shikimate 3-phosphate <=> 5-O-(1-Carboxyvinyl)-3-phosphoshikimate. Phosphoenolpyruvate + Shikimate 3-phosphate <=> Orthophosphate + 5-O-(1-Carboxyvinyl)-3-phosphoshikimate (R03460, EC 2.5.1.19). Catalysed by 3-phosphoshikimate 1-carboxyvinyltransferase: aroA (PSR62_19090).
(7) 5-O-(1-Carboxyvinyl)-3-phosphoshikimate <=> Chorismate. 5-O-(1-Carboxyvinyl)-3-phosphoshikimate <=> Chorismate + Orthophosphate (R01714, EC 4.2.3.5). Catalysed by chorismate synthase: PSR62_09925.

[Reaction sequence 14 (genes listed for only part of it)]
(1) L-Aspartate <=> 4-Phospho-L-aspartate. Reaction R00480 (PSR62_05820), as in step 1 of reaction sequence 12.
(2) 4-Phospho-L-aspartate <=> L-Aspartate 4-semialdehyde. Reaction R02291 (PSR62_04135), as in step 2 of reaction sequence 12.
(3) L-Aspartate 4-semialdehyde <=> L-Homoserine. L-Homoserine + NAD+ <=> L-Aspartate 4-semialdehyde + NADH + H+ (R01773, EC 1.1.1.3). Catalysed by homoserine dehydrogenase: PSR62_06675. Alternatively: L-Homoserine + NADP+ <=> L-Aspartate 4-semialdehyde + NADPH + H+ (R01775, EC 1.1.1.3). Catalysed by homoserine dehydrogenase: PSR62_06675.
(4) L-Homoserine <=> O-Phospho-L-homoserine. Reaction R01771.
(5) O-Phospho-L-homoserine <=> L-Threonine. O-Phospho-L-homoserine + H2O <=> L-Threonine + Orthophosphate (R01466, EC 4.2.3.1). Catalysed by threonine synthase: thrC (PSR62_01775).

[Reaction sequence 15 (genes listed for only part of it)]
(1) D-Glucose 1-phosphate <=> ADP-glucose. ATP + D-Glucose 1-phosphate <=> Diphosphate + ADP-glucose (R00948, EC 2.7.7.27). Catalysed by glucose-1-phosphate adenylyltransferase: PSR62_02700, glgC (PSR62_20660).
(2) ADP-glucose <=> Amylose. ADP-glucose + Amylose <=> ADP + Amylose (R02421, EC 2.4.1.21). Catalysed by starch synthase: glgA (PSR62_10290).
(3) Amylose <=> Starch (R02110, EC 2.4.1.18). Catalysed by 1,4-alpha-glucan branching enzyme: glgB (PSR62_18400), PSR62_22345.
(4) Starch <=> Maltodextrin. Starch + n H2O <=> (n+1) Maltodextrin (R11261, EC 3.2.1.68). Catalysed by isoamylase: glgX (PSR62_05090), PSR62_14750.
(5) Maltodextrin <=> 1-alpha-D-[(1->4)-alpha-D-Glucosyl](n-1)-alpha-D-glucopyranoside. Reaction R01824.
(6) 1-alpha-D-[(1->4)-alpha-D-Glucosyl](n-1)-alpha-D-glucopyranoside <=> alpha,alpha-Trehalose. 1-alpha-D-[(1->4)-alpha-D-Glucosyl](n-1)-alpha-D-glucopyranoside + H2O <=> alpha,alpha-Trehalose + Maltodextrin (R11256, EC 3.2.1.141). Catalysed by maltooligosyltrehalose trehalohydrolase: PSR62_13575.

[Reaction sequence 16 (genes listed for only part of it)]
(1) Ammonia <=> L-Glutamine. ATP + L-Glutamate + Ammonia <=> ADP + Orthophosphate + L-Glutamine (R00253, EC 6.3.1.2). Catalysed by glutamine synthetase: PSR62_09095.
(2) L-Glutamine <=> Carbamoyl phosphate. 2 ATP + L-Glutamine + HCO3- + H2O <=> 2 ADP + Orthophosphate + L-Glutamate + Carbamoyl phosphate (R00575, EC 6.3.5.5). Catalysed by carbamoyl-phosphate synthase large subunit: carB (PSR62_24930); carbamoyl-phosphate synthase small subunit: carA (PSR62_13620).
(3) Carbamoyl phosphate <=> L-Citrulline. Carbamoyl phosphate + L-Ornithine <=> Orthophosphate + L-Citrulline (R01398, EC 2.1.3.3). Catalysed by ornithine carbamoyltransferase: argF (PSR62_11795).
(4) L-Citrulline <=> N-(L-Arginino)succinate. ATP + L-Citrulline + L-Aspartate <=> AMP + Diphosphate + N-(L-Arginino)succinate (R01954, EC 6.3.4.5). Catalysed by argininosuccinate synthase: PSR62_07080.
(5) N-(L-Arginino)succinate <=> L-Arginine. N-(L-Arginino)succinate <=> Fumarate + L-Arginine (R01086, EC 4.3.2.1). Catalysed by argininosuccinate lyase: argH (PSR62_01890).
(6) L-Arginine <=> CO2 + Ammonia. Reaction R13308.

[Reaction sequence 17 (genes listed for only part of it)]
(1) Acetyl-CoA + Oxaloacetate <=> Citrate. Citrate + CoA <=> Acetyl-CoA + H2O + Oxaloacetate (R00351, EC 2.3.3.1). Catalysed by citrate synthase: PSR62_10180.
(2) Citrate <=> cis-Aconitate. Citrate <=> cis-Aconitate + H2O (R01325, EC 4.2.1.3). Catalysed by aconitate hydratase A / 2-methylisocitrate dehydratase: acnA (PSR62_19350).
(3) cis-Aconitate <=> Isocitrate. Isocitrate <=> cis-Aconitate + H2O (R01900, EC 4.2.1.3). Catalysed by aconitate hydratase A / 2-methylisocitrate dehydratase: acnA.
(4) Isocitrate <=> Glyoxylate. Reaction R00479.
(5) Acetyl-CoA + Glyoxylate => (S)-Malate. Reaction R00472 or R00473 then R10612.
(6) (S)-Malate <=> Oxaloacetate. (S)-Malate + NAD+ <=> Oxaloacetate + NADH + H+ (R00342, EC 1.1.1.37). Catalysed by malate dehydrogenase: mdh (PSR62_08270).

[Reaction sequence 18]
(1) Chorismate <=> Prephenate (R01715, EC 5.4.99.5). Catalysed by chorismate mutase: aroH (PSR62_06270); chorismate mutase / prephenate dehydratase: pheA (PSR62_05470).
(2) Prephenate <=> Phenylpyruvate. Prephenate <=> Phenylpyruvate + H2O + CO2 (R01373, EC 4.2.1.51). Catalysed by chorismate mutase / prephenate dehydratase: pheA.
(3) Phenylpyruvate <=> L-Phenylalanine. L-Phenylalanine + 2-Oxoglutarate <=> Phenylpyruvate + L-Glutamate (R00694, EC 2.6.1.1, 2.6.1.9). Catalysed by aspartate aminotransferase: PSR62_23415; histidinol-phosphate aminotransferase: hisC.

[Reaction sequence 19]
(1) Dimethylallyl diphosphate + Isopentenyl diphosphate <=> Geranyl diphosphate. Dimethylallyl diphosphate + Isopentenyl diphosphate <=> Diphosphate + Geranyl diphosphate (R01658, EC 2.5.1.1). Catalysed by geranylgeranyl diphosphate synthase, type II: PSR62_19245.
(2) Geranyl diphosphate + Isopentenyl diphosphate <=> trans,trans-Farnesyl diphosphate. Geranyl diphosphate + Isopentenyl diphosphate <=> Diphosphate + trans,trans-Farnesyl diphosphate (R02003, EC 2.5.1.10). Catalysed by geranylgeranyl diphosphate synthase, type II: PSR62_19245.
(3) trans,trans-Farnesyl diphosphate + Isopentenyl diphosphate <=> Geranylgeranyl diphosphate. trans,trans-Farnesyl diphosphate + Isopentenyl diphosphate <=> Diphosphate + Geranylgeranyl diphosphate (R02061, EC 2.5.1.29). Catalysed by geranylgeranyl diphosphate synthase, type II: PSR62_19245.

[Reaction sequence 20 (genes listed for only part of it)]
(1) L-Tryptophan <=> 7-Chloro-L-tryptophan. L-Tryptophan + FADH2 + Cl- + Oxygen + H+ <=> 7-Chloro-L-tryptophan + FAD + 2 H2O (R09570, EC 1.14.19.9). Catalysed by tryptophan 7-halogenase: PSR62_00885.
(2) 7-Chloro-L-tryptophan <=> Monodechloroaminopyrrolnitrin. Reaction R11105.
(3) Monodechloroaminopyrrolnitrin <=> Aminopyrrolnitrin. Monodechloroaminopyrrolnitrin + FADH2 + Cl- + Oxygen + H+ <=> Aminopyrrolnitrin + FAD + 2 H2O (R11106, EC 1.14.19.-). Catalysed by tetracycline 7-halogenase / FADH2 O2-dependent halogenase: PSR62_20040.
(4) Aminopyrrolnitrin <=> Pyrrolnitrin. Reaction R11107.

[Further reactions]
trans-Anhydromevalonate 5-phosphate <=> Isopentenyl phosphate. trans-Anhydromevalonate 5-phosphate <=> Isopentenyl phosphate + CO2 (R12895, EC 4.1.1.126). Catalysed by flavin prenyltransferase: PSR62_18170.
Glycolate + Oxygen <=> Glyoxylate + Hydrogen peroxide (R00475, EC 1.1.3.15). Catalysed by glycolate dehydrogenase FAD-linked subunit: PSR62_25095; glycolate dehydrogenase FAD-binding subunit: PSR62_25090; glycolate dehydrogenase iron-sulfur subunit: PSR62_25085.
Hydrogen peroxide <=> Oxygen. 2 Hydrogen peroxide <=> Oxygen + 2 H2O (R00009, EC 1.11.1.6). Catalysed by catalase: PSR62_15425.
Glycine <=> L-Serine. 5,10-Methylenetetrahydrofolate + Glycine + H2O <=> Tetrahydrofolate + L-Serine (R00945, EC 2.1.2.1). Catalysed by glycine hydroxymethyltransferase: PSR62_11375.
Hydroxypyruvate <=> D-Glycerate. D-Glycerate + NAD+ <=> Hydroxypyruvate + NADH + H+ (R01388, EC 1.1.1.26). Catalysed by glyoxylate reductase: PSR62_10910.
Glycine <=> Ammonia. Glycine + Tetrahydrofolate + NAD+ <=> 5,10-Methylenetetrahydrofolate + Ammonia + CO2 + NADH + H+ (R01221, EC 1.4.1.27). Catalysed by glycine cleavage system P protein (glycine dehydrogenase) subunit 1: gcvPA (PSR62_08425); glycine cleavage system P protein (glycine dehydrogenase) subunit 2: gcvPB (PSR62_08430); dihydrolipoyl dehydrogenase: lpdA (PSR62_18260), lpdA (PSR62_20880); glycine cleavage system T protein (aminomethyltransferase): gcvT (PSR62_08415).
Demethylmenaquinol <=> Menaquinol. Demethylmenaquinol + S-Adenosyl-L-methionine <=> Menaquinol + S-Adenosyl-L-homocysteine (R09736, EC 2.1.1.163). Catalysed by demethylmenaquinone methyltransferase / 2-methoxy-6-polyprenyl-1,4-benzoquinol methylase: ubiE (PSR62_18165).
4-Hydroxybenzoate + all-trans-Polyprenyl diphosphate <=> 4-Hydroxy-3-polyprenylbenzoate. all-trans-Polyprenyl diphosphate + 4-Hydroxybenzoate <=> 4-Hydroxy-3-polyprenylbenzoate + Diphosphate (R05000, EC 2.5.1.39). Catalysed by 4-hydroxybenzoate polyprenyltransferase: ubiA (PSR62_18175).
4-Hydroxy-3-polyprenylbenzoate <=> 2-Polyprenylphenol. 2-Polyprenylphenol + CO2 <=> 4-Hydroxy-3-polyprenylbenzoate (R04985, EC 4.1.1.98). Catalysed by 4-hydroxy-3-polyprenylbenzoate decarboxylase: PSR62_21620; flavin prenyltransferase: PSR62_18170.
2-Methoxy-6-all-trans-polyprenyl-1,4-benzoquinol <=> 5-Methoxy-2-methyl-3-(all-trans-polyprenyl)benzene-1,4-diol. S-Adenosyl-L-methionine + 2-Methoxy-6-all-trans-polyprenyl-1,4-benzoquinol <=> S-Adenosyl-L-homocysteine + 5-Methoxy-2-methyl-3-(all-trans-polyprenyl)benzene-1,4-diol (R09737, EC 2.1.1.201). Catalysed by demethylmenaquinone methyltransferase / 2-methoxy-6-polyprenyl-1,4-benzoquinol methylase: ubiE.
D-Fructose 6-phosphate <=> D-Mannose 6-phosphate. D-Mannose 6-phosphate <=> D-Fructose 6-phosphate (R00772, EC 5.3.1.8). Catalysed by mannose-6-phosphate isomerase: PSR62_03800.
D-Mannose 6-phosphate <=> D-Mannose 1-phosphate (R01818, EC 5.4.2.8). Catalysed by phosphomannomutase: glmM (PSR62_04080).
D-Mannose 1-phosphate <=> GDP-mannose. GTP + D-Mannose 1-phosphate <=> Diphosphate + GDP-mannose (R00885, EC 2.7.7.13). Catalysed by mannose-1-phosphate guanylyltransferase: PSR62_11275.
L-Galactose <=> L-Galactono-1,4-lactone. L-Galactose + NAD+ <=> L-Galactono-1,4-lactone + NADH + H+ (R07675, EC 1.1.1.122). Catalysed by D-threo-aldose 1-dehydrogenase: PSR62_12210, PSR62_17805.
Isopenicillin N <=> Penicillin N (R04147, EC 5.1.1.17). Catalysed by isopenicillin-N epimerase: PSR62_08485.
Tetracycline <=> Chlortetracycline. Tetracycline + FADH2 + Cl- + Oxygen + H+ <=> Chlortetracycline + FAD + 2 H2O (R11478, EC 1.14.19.49). Catalysed by tetracycline 7-halogenase / FADH2 O2-dependent halogenase: PSR62_20040.
Uroporphyrinogen III <=> Precorrin 2. 2 S-Adenosyl-L-methionine + Uroporphyrinogen III <=> 2 S-Adenosyl-L-homocysteine + Precorrin 2 (R03194, EC 2.1.1.107). Catalysed by uroporphyrinogen III methyltransferase / synthase: cobA.
Indoleglycerol phosphate <=> Indole. Indoleglycerol phosphate <=> Indole + D-Glyceraldehyde 3-phosphate (R02340, EC 4.2.1.20). Catalysed by tryptophan synthase alpha chain: trpA; tryptophan synthase beta chain: trpB.
L-Methionine <=> S-Adenosyl-L-methionine. Orthophosphate + Diphosphate + S-Adenosyl-L-methionine <=> ATP + L-Methionine + H2O (R00177, EC 2.5.1.6). Catalysed by S-adenosylmethionine synthetase: metK (PSR62_13115).
O-Phospho-L-serine <=> N-[(2S)-2-Amino-2-carboxyethyl]-L-glutamate. O-Phospho-L-serine + L-Glutamate <=> N-[(2S)-2-Amino-2-carboxyethyl]-L-glutamate + Orthophosphate (R11705, EC 2.5.1.140). Catalysed by N-(2-amino-2-carboxyethyl)-L-glutamate synthase: sbnA (PSR62_15405).
Fe-coproporphyrin III <=> Heme. Fe-coproporphyrin III + 2 Hydrogen peroxide <=> Heme + 2 CO2 + 4 H2O (R11522, EC 1.3.98.5). Catalysed by hydrogen peroxide-dependent heme synthase: PSR62_03545.
L-Arogenate <=> L-Phenylalanine. L-Arogenate <=> L-Phenylalanine + H2O + CO2 (R00691, EC 4.2.1.51). Catalysed by chorismate mutase / prephenate dehydratase: pheA.
L-Histidine => Hercynine. L-Histidine + 3 S-Adenosyl-L-methionine + H+ <=> Hercynine + 3 S-Adenosyl-L-homocysteine (R01169, EC 2.1.1.44). Catalysed by L-histidine Nalpha-methyltransferase: egtD (PSR62_17295).
trans,trans-Farnesyl diphosphate <=> di-trans,poly-cis-Undecaprenyl diphosphate. trans,trans-Farnesyl diphosphate + 8 Isopentenyl diphosphate <=> di-trans,poly-cis-Undecaprenyl diphosphate + 8 Diphosphate (R06447, EC 2.5.1.31). Catalysed by undecaprenyl diphosphate synthase: uppS (PSR62_02995).
trans,trans-Farnesyl diphosphate <=> all-trans-Octaprenyl diphosphate. trans,trans-Farnesyl diphosphate + 5 Isopentenyl diphosphate <=> all-trans-Octaprenyl diphosphate + 5 Diphosphate (R09248, EC 2.5.1.90). Catalysed by octaprenyl-diphosphate synthase: PSR62_09255.

This pathway is Biosynthesis of secondary metabolites - Rhodopirellula sp. P2.
KEGG pathway rhoi01110
Class: Pathway map
